UMP biosynthesis I in an organism or community that the file does not name
Subsystem of bin_023 (David-Lee86/min-com-choc), a genome-scale metabolic model of an organism or community that the file does not name. It holds 6 reactions and 5 genes.

1. Carbon-dioxide:L-glutamine amido-ligase (ADP-forming,
   2 ATP + L-glutamine + hydrogencarbonate + H2O → L-glutamate + carbamoyl phosphate + 2 ADP + phosphate + 2 H+  (cytosol)
   Genes: bin_023_contig74_119_586_+

2. Carbamoyl-phosphate:L-aspartate carbamoyltransferase
   L-aspartate + carbamoyl phosphate → H+ + N-carbamoyl-L-aspartate + phosphate  (cytosol)

3. (S)-Dihydroorotate amidohydrolase
   H+ + N-carbamoyl-L-aspartate → (S)-dihydroorotate + H2O  (cytosol)
   Genes: bin_023_contig70_5143_6225_+

4. dihydoorotic acid dehydrogenase (quinone8)
   an electron-transfer quinone + (S)-dihydroorotate → an electron-transfer quinol + orotate  (cytosol)
   Genes: bin_023_contig55_133306_134451_-

5. Orotidine-5'-phosphate:pyrophosphate phosphoribosyltransferase
   5-phospho-α-D-ribose 1-diphosphate + orotate → orotidine 5'-phosphate + diphosphate  (cytosol)
   Genes: bin_023_contig79_92805_93578_+

6. Orotidine-5'-phosphate carboxy-lyase
   H+ + orotidine 5'-phosphate → CO2 + UMP  (cytosol)
   Genes: bin_023_contig81_22305_23036_-

Genes: bin_023_contig74_119_586_+, bin_023_contig70_5143_6225_+, bin_023_contig55_133306_134451_-, bin_023_contig81_22305_23036_-, bin_023_contig79_92805_93578_+